Pathway: Pentose and glucuronate interconversions - Helicobacter pylori UM298
KEGG pathway hem00040
Organism: Helicobacter pylori UM298 (Prokaryotes > Bacteria > Campylobacterota > Helicobacter)
Derived from the reference map by orthology, which does not show that the pathway is active here.
Class: Metabolism > Carbohydrate metabolism

## Reactions
D-Glucose 1-phosphate => UDP-glucose. UTP + D-Glucose 1-phosphate <=> Diphosphate + UDP-glucose (R00289, EC 2.7.7.9). Catalysed by UTP--glucose-1-phosphate uridylyltransferase: K748_00445.
D-Ribulose 5-phosphate <=> D-Xylulose 5-phosphate (R01529, EC 5.1.3.1). Catalysed by ribulose-phosphate 3-epimerase: K748_04565.
D-Ribulose 1-phosphate <=> Glycerone phosphate + Glycolaldehyde (R12696, EC 4.1.2.17). Catalysed by L-fuculose-phosphate aldolase: K748_03615.
